1262769.0 (lanl/friendlyNets): Reactions with no subsystem (part 1 of 2)
Organism: Clostridium sp. CAG:1013
186 reactions and 167 genes.

reaction | equation | compartment | EC | gene rule | PMID
rxn05250_c0: FACOAL160(ISO) | fa6 + ATP + CoA → AMP + fa6coa + PPi | cytosol | 6.2.1.3 | CCX38560.1 or CCX38015.1 | -
rxn10297_c0: isohexadecanoyl-lipoteichoic acid synthesis (n=24), linked, unsubstituted | 24 CDPglycerol + Diglucosyl-1,2 diisohexadecanoylglycerol ⇌ Isohexadecanoyllipoteichoic acid (n=24), linked, unsubstituted + 24 CMP + 24 H+ | cytosol | 2.7.8.12 | CCX37725.1 | -
rxn13783_c0: DNA replication | → DNA replication | cytosol | - | (CCX36926.1 and CCX39024.1 and CCX37998.1 and CCX38765.1 and CCX36751.1 and CCX38959.1 and CCX38627.1 and CCX37238.1 and CCX38969.1 and CCX38625.1 and CCX38958.1 and CCX39023.1 and (CCX37573.1 or CCX37574.1) and CCX38242.1 and CCX36865.1) or CCX38040.1 or CCX37068.1 | -
bio1: biomass | 0.00719528 Siroheme + 0.00719528 Mn2+ + 0.0544956 L-Tryptophan + 0.0251172 Phosphatidylglycerol dioctadecanoyl + 0.00309563 Stearoyllipoteichoic acid (n=24), linked, glucose substituted + 0.0251172 phosphatidylethanolamine dioctadecanoyl + 0.00719528 Heme + 0.0251172 Stearoylcardiolipin (B. subtilis) + 0.00309563 Stearoyllipoteichoic acid (n=24), linked, N-acetyl-D-glucosamine + 0.00309563 tcam + 0.00719528 Ca2+ + 0.00719528 Zn2+ + 0.00309563 Stearoyllipoteichoic acid (n=24), linked, D-alanine substituted + 0.00719528 Cl- + 0.0116907 dGTP + 0.00719528 S-Adenosyl-L-methionine + 0.409331 Glycine + 0.176189 L-Phenylalanine + RNA transcription + Protein biosynthesis + 0.161028 L-Proline + 0.00719528 Calomide + 0.00719528 Tetrahydrofolate + 0.00719528 FAD + 0.0151845 TTP + 0.0424026 GTP + 0.00309563 glycerol teichoic acid (n=45), linked, unsubstituted + 0.11104 L-Tyrosine + 0.186842 L-Threonine + 0.00309563 Stearoyllipoteichoic acid (n=24), linked, unsubstituted + 0.267561 L-Alanine + 0.00719528 Sulfate + 0.0261242 CTP + 0.261005 L-Glutamine + 41.2914 ATP + 0.00719528 NADP + 0.056954 L-Cysteine + 0.00719528 Fe2+ + 0.00719528 BIOT + 0.193398 L-Arginine + 0.00719528 Putrescine + 0.34746 L-Leucine + 0.00719528 UDP-N-acetylglucosamine + 0.00719528 CoA + 0.00719528 ACP + 0.00719528 Spermidine + 0.148326 L-Aspartate + 0.00719528 TPP + 0.00309563 glycerol teichoic acid (n=45), linked, D-ala substituted + 0.00719528 Mg + 0.00309563 Bactoprenyl diphosphate + 0.00719528 NAD + DNA replication + 0.261005 L-Glutamate + 0.00309563 Peptidoglycan polymer (n subunits) + 0.0151845 dATP + 0.00719528 FMN + 0.00719528 K+ + 0.216753 L-Serine + 0.00719528 GSH + 0.00719528 Menaquinone 8 + 0.307716 L-Valine + 0.148326 L-Asparagine + 41.257 H+ + 0.0819482 L-Histidine + 0.113498 L-Methionine + 0.0116907 dCTP + 0.00719528 Riboflavin + 0.270429 L-Isoleucine + 0.0282247 UTP + 0.00719528 5-Methyltetrahydrofolate + 0.00719528 fe3 + 0.323695 L-Lysine + 0.00719528 10-Formyltetrahydrofolate + 0.00309563 glycerol teichoic acid (n=45), linked, glucose substituted + 0.00719528 Ubiquinone-8 + 0.00719528 Co2+ + 0.00719528 Cu2+ + 0.00719528 Pyridoxal phosphate + 0.00719528 2-Demethylmenaquinone 8 → 0.00719528 apo-ACP + Biomass + 0.00719528 Cobinamide + 41.2498 Phosphate + 0.00719528 Dimethylbenzimidazole + 41.257 ADP + 0.0123825 Peptidoglycan polymer (n-1 subunits) + 45.354 H2O + 0.184897 PPi | cytosol | - | - | -
rxn10195_c0: Teichoic acid (glucose substituted) export | Prenol-45n teichoic acid-glucose substituted + Peptidoglycan polymer (n-1 subunits) ⇌ glycerol teichoic acid (n=45), linked, glucose substituted + H+ + Undecaprenylphosphate | cytosol | 3.6.3.40 | CCX37719.1 | -
rxn10194_c0: Teichoic acid (unsubstituted) export | Prenol-45n teichoic acid + Peptidoglycan polymer (n-1 subunits) ⇌ glycerol teichoic acid (n=45), linked, unsubstituted + H+ + Undecaprenylphosphate | cytosol | 3.6.3.40 | CCX37719.1 | -
rxn10196_c0: Teichoic acid (D-alanine substituted) export | Prenol-45n teichoic acid-alanine substituted + Peptidoglycan polymer (n-1 subunits) ⇌ glycerol teichoic acid (n=45), linked, D-ala substituted + H+ + Undecaprenylphosphate | cytosol | 3.6.3.40 | CCX37719.1 | -
rxn10199_c0: Peptidoglycan subunit synthesis | Undecaprenyl-diphospho-N-acetylmuramoyl--N-acetylglucosamine-L-ala-D-glu-meso-2-6-diaminopimeloyl-D-ala-D-ala + Peptidoglycan polymer (n-1 subunits) ⇌ Bactoprenyl diphosphate + Peptidoglycan polymer (n subunits) | cytosol | - | CCX38820.1 or CCX36733.1 | -
rxn12637_c0: aminopeptidase | H2O + gly-asp-L ⇌ Glycine + L-Aspartate | cytosol | 3.4.13.18 | CCX36631.1 or CCX37509.1 or CCX36665.1 or CCX37510.1 or CCX36989.1 | -
rxn12846_c0: Gly-Phe aminopeptidase | Gly-Phe + H2O ⇌ L-Phenylalanine + Glycine | cytosol | 3.4.11.2 | CCX36631.1 or CCX37509.1 or CCX36665.1 or CCX37510.1 or CCX36989.1 | -
rxn12641_c0: aminopeptidase | H2O + L-alanylglycine ⇌ L-Alanine + Glycine | cytosol | 3.4.13.18 | CCX36631.1 or CCX37509.1 or CCX36665.1 or CCX37510.1 or CCX36989.1 | -
rxn12847_c0: Gly-Try aminopeptidase | Gly-Tyr + H2O ⇌ L-Tyrosine + Glycine | cytosol | 3.4.11.2 | CCX36631.1 or CCX37509.1 or CCX36665.1 or CCX37510.1 or CCX36989.1 | -
rxn12646_c0: aminopeptidase | Gly-Gln + H2O ⇌ Glycine + L-Glutamine | cytosol | 3.4.13.18 | CCX36631.1 or CCX37509.1 or CCX36665.1 or CCX37510.1 or CCX36989.1 | -
rxn12844_c0: Gly-Cys aminopeptidase | Gly-Cys + H2O ⇌ Glycine + L-Cysteine | cytosol | 3.4.11.2 | CCX36631.1 or CCX37509.1 or CCX36665.1 or CCX37510.1 or CCX36989.1 | -
rxn12634_c0: methionyl aminopeptidase | gly-glu-L + H2O ⇌ L-Glutamate + Glycine | cytosol | - | CCX36631.1 or CCX37509.1 or CCX36665.1 or CCX37510.1 or CCX36989.1 | -
rxn01210_c0: 10-Formyltetrahydrofolate:L-glutamate ligase (ADP-forming) | 10-Formyltetrahydrofolate + ATP + L-Glutamate → 10-Formyl-THF-L-glutamate + ADP + Phosphate + H+ | cytosol | 6.3.2.12, 6.3.2.17 | CCX38876.1 and CCX38876.1 | -
rxn12640_c0: methionyl aminopeptidase | H2O + ala-L-glu-L ⇌ L-Glutamate + L-Alanine | cytosol | - | CCX36631.1 or CCX37509.1 or CCX36665.1 or CCX37510.1 or CCX36989.1 | -
rxn12644_c0: methionyl aminopeptidase | H2O + ala-L-Thr-L ⇌ L-Threonine + L-Alanine | cytosol | - | CCX36631.1 or CCX37509.1 or CCX36665.1 or CCX37510.1 or CCX36989.1 | -
rxn12639_c0: aminopeptidase | Ala-Gln + H2O ⇌ L-Alanine + L-Glutamine | cytosol | 3.4.13.18 | CCX36631.1 or CCX37509.1 or CCX36665.1 or CCX37510.1 or CCX36989.1 | -
rxn12633_c0: aminopeptidase | H2O + ala-L-asp-L ⇌ L-Alanine + L-Aspartate | cytosol | 3.4.13.18 | CCX36631.1 or CCX37509.1 or CCX36665.1 or CCX37510.1 or CCX36989.1 | -
rxn12642_c0: aminopeptidase | Ala-His + H2O ⇌ L-Alanine + L-Histidine | cytosol | 3.4.13.18 | CCX36631.1 or CCX37509.1 or CCX36665.1 or CCX37510.1 or CCX36989.1 | -
rxn12636_c0: methionyl aminopeptidase | met-L-ala-L + H2O + H+ ⇌ L-Alanine + L-Methionine | cytosol | - | CCX36631.1 or CCX37509.1 or CCX36665.1 or CCX37510.1 or CCX36989.1 | -
rxn12635_c0: aminopeptidase | H2O + Gly-Met ⇌ Glycine + L-Methionine | cytosol | 3.4.13.18 | CCX36631.1 or CCX37509.1 or CCX36665.1 or CCX37510.1 or CCX36989.1 | -
rxn12845_c0: Gly-Leu aminopeptidase | Gly-Leu + H2O ⇌ Glycine + L-Leucine | cytosol | 3.4.11.2 | CCX36631.1 or CCX37509.1 or CCX36665.1 or CCX37510.1 or CCX36989.1 | -
rxn12645_c0: methionyl aminopeptidase | H2O + gly-asn-L ⇌ Glycine + L-Asparagine | cytosol | - | CCX36631.1 or CCX37509.1 or CCX36665.1 or CCX37510.1 or CCX36989.1 | -
rxn10126_c0: succinate dehyrdogenase | FADH2 + Ubiquinone-8 → FAD + Ubiquinol-8 + H+ | cytosol | - | CCX38615.1 | -
rxn08084_c0: 1-tetradecanoyl-sn-glycerol 3-phosphate O-acyltransferase (n-C14:0) | Myristoyl-ACP + 1-tetradecanoyl-sn-glycerol 3-phosphate + H+ → ACP + 1,2-ditetradecanoyl-sn-glycerol 3-phosphate | cytosol | 2.3.1.51 | CCX37689.1 | -
rxn08017_c0: acyl-[acyl-carrier-protein] synthetase  (n-C16:1) | hexadecenoate + ATP + ACP → Hexadecenoyl-ACP + PPi + AMP + 2 H+ | cytosol | 6.2.1.20 | CCX38654.1 | -
rxn08020_c0: laurate-[acyl-carrier-protein] ligase | ddca + ATP + ACP → PPi + AMP + H+ + Dodecanoyl-ACP | cytosol | 6.2.1.20 | CCX38654.1 | -
rxn08546_c0: glycerol-3-phosphate acyltransferase (C12:0) | Dodecanoyl-ACP + Glycerol-3-phosphate → 1-dodecanoyl-sn-glycerol 3-phosphate + ACP | cytosol | 2.3.1.15 | CCX38654.1 | -
rxn08015_c0: acyl-[acyl-carrier-protein] synthetase  (n-C14:1) | tetradecenoate + ATP + ACP → PPi + AMP + 2 H+ + Tetradecenoyl-ACP | cytosol | 6.2.1.20 | CCX38654.1 | -
rxn08548_c0: glycerol-3-phosphate acyltransferase (C14:1) | Tetradecenoyl-ACP + 2 H+ + Glycerol-3-phosphate → 1-tetradec-7-enoyl-sn-glycerol 3-phosphate + ACP | cytosol | 2.3.1.15 | CCX38654.1 | -
rxn08307_c0: CDP-diacylglycerol synthetase (n-C14:0) | CTP + 1,2-ditetradecanoyl-sn-glycerol 3-phosphate → PPi + H+ + CDP-1,2-ditetradecanoylglycerol | cytosol | 2.7.7.41 | CCX37081.1 | -
rxn09109_c0: Phosphatidylglycerol synthase (n-C14:0) | CDP-1,2-ditetradecanoylglycerol + Glycerol-3-phosphate ⇌ Phosphatidylglycerophosphate ditetradecanoyl + CMP | cytosol | 2.7.8.5 | CCX38687.1 or CCX38165.1 | -
rxn05377_c0: 12-methyl-3-hydroxy-tetra-decanoyl-ACP hydro-lyase | 12-methyl-3-hydroxy-tetra-decanoyl-ACP ⇌ 12-methyl-trans-tetra-dec-2-enoyl-ACP + H2O | cytosol | 4.2.1.0 | CCX38115.1 | -
rxn00816_c0: Lactose galactohydrolase | LACT + H2O ⇌ D-Glucose + Galactose | cytosol | 3.2.1.108, 3.2.1.23 | CCX38149.1 or CCX37519.1 or CCX37838.1 | -
rxn08933_c0: Maltodextrin glucosidase (maltotetraose) | H2O + Maltotetraose ⇌ D-Glucose + Amylotriose | cytosol | - | CCX37810.1 | -
rxn08936_c0: Maltodextrin glucosidase (maltoheptaose) | Maltoheptaose + H2O ⇌ D-Glucose + Maltohexaose | cytosol | - | CCX37810.1 | -
rxn08129_c0: Amylomaltase (maltohexaose) | Maltose + Maltohexaose ⇌ D-Glucose + Maltoheptaose | cytosol | 2.4.1.25 | CCX37192.1 | -
rxn08942_c0: Maltodextrin phosphorylase (maltohexaose) | Phosphate + Maltohexaose ⇌ Glucose-1-phosphate + Maltopentaose | cytosol | - | CCX38565.1 or CCX37193.1 | -
rxn08941_c0: Maltodextrin phosphorylase (maltopentaose) | Maltopentaose + Phosphate ⇌ Glucose-1-phosphate + Maltotetraose | cytosol | - | CCX38565.1 or CCX37193.1 | -
rxn05740_c0: 1,4-alpha-glucan-branching enzyme | Phosphate + Glycogen ⇌ Glucose-1-phosphate + glycogen(n-1) | cytosol | - | CCX38565.1 or CCX37193.1 | -
rxn08615_c0: glycogen synthase (ADPGlc) | glycogen(n-1) + ADPglucose ⇌ Glycogen + ADP | cytosol | 2.4.1.21 | CCX38783.1 or CCX37040.1 | -
rxn08296_c0: diacylglycerol kinase (n-C14:1) | 1,2-Diacyl-sn-glycerol ditetradec-7-enoyl + ATP → 1,2-ditetradec-7-enoyl-sn-glycerol 3-phosphate + ADP | cytosol | 2.7.1.107 | CCX38904.1 | -
rxn08308_c0: CDP-diacylglycerol synthetase (n-C14:1) | CTP + 1,2-ditetradec-7-enoyl-sn-glycerol 3-phosphate → CDP-1,2-ditetradec-7-enoylglycerol + PPi + H+ | cytosol | 2.7.7.41 | CCX37081.1 | -
rxn09110_c0: Phosphatidylglycerol synthase (n-C14:1) | Glycerol-3-phosphate + CDP-1,2-ditetradec-7-enoylglycerol ⇌ Phosphatidylglycerophosphate ditetradec-7-enoyl + CMP | cytosol | 2.7.8.5 | CCX38687.1 or CCX38165.1 | -
rxn10254_c0: anteisoheptadecanoyl-Diacylglycerol kinase | 1,2-Dianteisoheptadecanoyl-sn-glycerol + ATP ⇌ 1,2-dianteisoheptadecanoyl-sn-glycerol 3-phosphate + ADP | cytosol | 2.7.1.107 | CCX38904.1 | -
rxn10221_c0: anteisoheptadecanoyl-phosphatidate cytidylyltransferase | CTP + 1,2-dianteisoheptadecanoyl-sn-glycerol 3-phosphate → CDP-1,2-dianteisoheptadecanoylglycerol + PPi + H+ | cytosol | 2.7.7.41 | CCX37081.1 | -
rxn10260_c0: anteisoheptadecanoyl-CDPdiacylglycerol:sn-glycerol-3-phosphate 3-phosphatidyltransferase | Glycerol-3-phosphate + CDP-1,2-dianteisoheptadecanoylglycerol ⇌ Dianteisoheptadecanoylphosphatidylglycerophosphate + CMP | cytosol | 2.7.8.5 | CCX38687.1 or CCX38165.1 | -
rxn08669_c0: Glycerophosphodiester phosphodiesterase (Glycerophosphoglycerol) | Glycerophosphoglycerol + H2O → Glycerol + H+ + Glycerol-3-phosphate | cytosol | 3.1.4.46 | CCX38071.1 | -
rxn10262_c0: isopentadecanoyl-CDPdiacylglycerol:sn-glycerol-3-phosphate 3-phosphatidyltransferase | Glycerol-3-phosphate + CDP-1,2-diisopentadecanoylglycerol ⇌ Diisopentadecanoylphosphatidylglycerophosphate + CMP | cytosol | 2.7.8.5 | CCX38687.1 or CCX38165.1 | -
rxn10263_c0: anteisopentadecanoyl-CDPdiacylglycerol:sn-glycerol-3-phosphate 3-phosphatidyltransferase | CDP-1,2-dianteisopentadecanoylglycerol + Glycerol-3-phosphate ⇌ Dianteisopentadecanoylphosphatidylglycerophosphate + CMP | cytosol | 2.7.8.5 | CCX38687.1 or CCX38165.1 | -
rxn09111_c0: Phosphatidylglycerol synthase (n-C16:0) | CDP-1,2-dihexadecanoylglycerol + Glycerol-3-phosphate ⇌ Phosphatidylglycerophosphate dihexadecanoyl + CMP | cytosol | 2.7.8.5 | CCX38687.1 or CCX38165.1 | -
rxn09114_c0: Phosphatidylglycerol synthase (n-C18:1) | CDP-1,2-dioctadec-11-enoylglycerol + Glycerol-3-phosphate ⇌ Phosphatidylglycerophosphate dioctadec-11-enoyl + CMP | cytosol | 2.7.8.5 | CCX38687.1 or CCX38165.1 | -
rxn10264_c0: isohexadecanoyl-CDPdiacylglycerol:sn-glycerol-3-phosphate 3-phosphatidyltransferase | Glycerol-3-phosphate + CDP-1,2-diisohexadecanoylglycerol ⇌ Diisohexadecanoylphosphatidylglycerophosphate + CMP | cytosol | 2.7.8.5 | CCX38687.1 or CCX38165.1 | -
rxn09113_c0: Phosphatidylglycerol synthase (n-C18:0) | Glycerol-3-phosphate + CDP-1,2-dioctadecanoylglycerol ⇌ Phosphatidylglycerophosphate dioctadecanoyl + CMP | cytosol | 2.7.8.5 | CCX38687.1 or CCX38165.1 | -
rxn09106_c0: phosphatidylglycerol phosphate phosphatase (n-C18:0) | H2O + Phosphatidylglycerophosphate dioctadecanoyl → Phosphate + H+ + Phosphatidylglycerol dioctadecanoyl | cytosol | 3.1.3.27 | - | -
rxn10336_c0: stearoyl-cardiolipin synthase | 2 Phosphatidylglycerol dioctadecanoyl → Glycerol + Stearoylcardiolipin (B. subtilis) | cytosol | - | - | -
rxn08668_c0: Glycerophosphodiester phosphodiesterase (Glycerophosphoserine) | Glycerophosphoserine + H2O ⇌ L-Serine + H+ + Glycerol-3-phosphate | cytosol | 3.1.4.46 | CCX38071.1 | -
rxn09210_c0: Phosphatidylserine syntase (n-C18:0) | L-Serine + CDP-1,2-dioctadecanoylglycerol → CMP + 2 H+ + phosphatidylserine dioctadecanoyl | cytosol | 2.7.8.8 | - | -
rxn09202_c0: Phosphatidylserine decarboxylase (n-C18:0) | phosphatidylserine dioctadecanoyl + 2 H+ → CO2 + phosphatidylethanolamine dioctadecanoyl | cytosol | 4.1.1.65 | - | -
rxn10259_c0: isoheptadecanoyl-CDPdiacylglycerol:sn-glycerol-3-phosphate 3-phosphatidyltransferase | CDP-1,2-diisoheptadecanoylglycerol + Glycerol-3-phosphate ⇌ Diisoheptadecanoylphosphatidylglycerophosphate + CMP | cytosol | 2.7.8.5 | CCX38687.1 or CCX38165.1 | -
rxn08549_c0: glycerol-3-phosphate acyltransferase (C16:0) | Palmitoyl-ACP + 2 H+ + Glycerol-3-phosphate → 1-hexadecanoyl-sn-glycerol 3-phosphate + ACP | cytosol | 2.3.1.15 | CCX38654.1 | -
rxn10261_c0: isotetradecanoyl-CDPdiacylglycerol:sn-glycerol-3-phosphate 3-phosphatidyltransferase | Glycerol-3-phosphate + CDP-1,2-diisotetradecanoylglycerol ⇌ Diisotetradecanoylphosphatidylglycerophosphate + CMP | cytosol | 2.7.8.5 | CCX38687.1 or CCX38165.1 | -
rxn09108_c0: Phosphatidylglycerol synthase (n-C12:0) | Glycerol-3-phosphate + CDP-1,2-didodecanoylglycerol ⇌ Phosphatidylglycerophosphate didodecanoyl + CMP | cytosol | 2.7.8.5 | CCX38687.1 or CCX38165.1 | -
rxn09112_c0: Phosphatidylglycerol synthase (n-C16:1) | Glycerol-3-phosphate + CDP-1,2-dihexadec-9-enoylglycerol ⇌ Phosphatidylglycerophosphate dihexadec-9-enoyl + CMP | cytosol | 2.7.8.5 | CCX38687.1 or CCX38165.1 | -
rxn05390_c0: 7-methyl-3-hydroxy-octanoyl-ACP hydro-lyase | 7-methyl-3-hydroxy-octanoyl-ACP ⇌ 7-methyl-trans-oct-2-enoyl-ACP + H2O | cytosol | 4.2.1.0 | CCX38115.1 | -
rxn10060_c0: NAD kinase (dTTP) | TTP + NAD → dTDP + NADP + H+ | cytosol | 2.7.1.23 | CCX37496.1 | -
rxn12638_c0: methionyl aminopeptidase | gly-pro-L + H2O → L-Proline + Glycine | cytosol | - | CCX36631.1 or CCX37509.1 or CCX36665.1 or CCX37510.1 or CCX36989.1 | -
rxn13741_c0: proline oxidase | L-Proline + Ubiquinone-8 → H+ + 1-Pyrroline-5-carboxylate + Ubiquinol-8 | cytosol | 1.5.1.2 | - | -
rxn05248_c0: FACOAL150(anteiso) | fa4 + ATP + CoA → fa4coa + PPi + AMP | cytosol | 6.2.1.3 | CCX38560.1 or CCX38015.1 | -
rxn05461_c0: 3-Hydroxyoctodecanoyl-ACP:NADP+ oxidoreductase | 3-Oxooctodecanoyl-ACP + NADPH + H+ ⇌ 3-Hydroxyoctodecanoyl-ACP + NADP | cytosol | 1.1.1.0 | CCX38533.1 | -
rxn05462_c0: trans-Octodec-2-enoyl-ACP hydro-lyase | 3-Hydroxyoctodecanoyl-ACP ⇌ trans-Octodec-2-enoyl-ACP + H2O | cytosol | 4.2.1.0 | CCX38115.1 | -
rxn08792_c0: lactate oxidation | L-Lactate + Ubiquinone-8 → Pyruvate + Ubiquinol-8 | cytosol | 1.1.2.3 | CCX38730.1 | -
rxn00460_c0: UTP:pyruvate 2-O-phosphotransferase | UTP + Pyruvate → UDP + Phosphoenolpyruvate + H+ | cytosol | 2.7.1.40 | CCX38252.1 | -
rxn05938_c0: pyruvate ferredoxin oxidoreductase | Reducedferredoxin + CO2 + Acetyl-CoA + H+ ⇌ Oxidizedferredoxin + CoA + Pyruvate | cytosol | 1.2.7.1 | CCX38841.1 | -
rxn00411_c0: CTP:pyruvate 2-O-phosphotransferase | Pyruvate + CTP → Phosphoenolpyruvate + H+ + CDP | cytosol | 2.7.1.40 | CCX38252.1 | -
rxn11274_c0: pyruvate carboxylase | H2O + ATP + CO2 + Pyruvate → ADP + Phosphate + Oxaloacetate + 2 H+ | cytosol | - | - | -
rxn07193_c0: 3-(indol-3-yl)pyruvate:ferredoxin oxidoreductase (decarboxylating,CoA-indole-acetylating) | Indolepyruvate + CoA + Oxidizedferredoxin ⇌ S-2-(Indol-3-yl)acetyl-CoA + CO2 + Reducedferredoxin | cytosol | 1.2.7.8 | CCX37335.1 or CCX36716.1 or CCX36717.1 or CCX37336.1 | -
rxn10256_c0: isopentadecanoyl-Diacylglycerol kinase | 1,2-Diisopentadecanoyl-sn-glycerol + ATP ⇌ 1,2-diisopentadecanoyl-sn-glycerol 3-phosphate + ADP | cytosol | 2.7.1.107 | CCX38904.1 | -
rxn10223_c0: isopentadecanoyl-phosphatidate cytidylyltransferase | CTP + 1,2-diisopentadecanoyl-sn-glycerol 3-phosphate → PPi + H+ + CDP-1,2-diisopentadecanoylglycerol | cytosol | 2.7.7.41 | CCX37081.1 | -
rxn08300_c0: diacylglycerol kinase (n-C18:1) | 1,2-Diacyl-sn-glycerol dioctadec-11-enoyl + ATP ⇌ 1,2-dioctadec-11-enoyl-sn-glycerol 3-phosphate + ADP | cytosol | 2.7.1.107 | CCX38904.1 | -
rxn08312_c0: CDP-diacylglycerol synthetase (n-C18:1) | CTP + 1,2-dioctadec-11-enoyl-sn-glycerol 3-phosphate → PPi + H+ + CDP-1,2-dioctadec-11-enoylglycerol | cytosol | 2.7.7.41 | CCX37081.1 | -
rxn08297_c0: diacylglycerol kinase (n-C16:0) | 1,2-Diacyl-sn-glycerol dihexadecanoyl + ATP → 1,2-dihexadecanoyl-sn-glycerol 3-phosphate + ADP | cytosol | 2.7.1.107 | CCX38904.1 | -
rxn08309_c0: CDP-diacylglycerol synthetase (n-C16:0) | CTP + 1,2-dihexadecanoyl-sn-glycerol 3-phosphate → PPi + H+ + CDP-1,2-dihexadecanoylglycerol | cytosol | 2.7.7.41 | CCX37081.1 | -
rxn10292_c0: isoheptadecanoyl-lipoteichoic acid synthesis (n=24), linked, unsubstituted | Diglucosyl-1,2 diisoheptadecanoylglycerol + 24 CDPglycerol ⇌ Isoheptadecanoyllipoteichoic acid (n=24), linked, unsubstituted + 24 CMP + 24 H+ | cytosol | 2.7.8.12 | CCX37725.1 | -
rxn03406_c0: Undecaprenyl-diphospho-N-acetylmuramoyl-(N-acetylglucosamine)- | Undecaprenyl-diphospho-N-acetylmuramoyl-(N-acetylglucosamine)-L-alanyl-D-glutamyl-L-lysyl-D-alanyl-D-alanine + ATP + NH3 → Undecaprenyl-diphospho-N-acetylmuramoyl-(N-acetylglucosamine)-L-alanyl-D-glutaminyl-L-lysyl-D-alanyl-D-alanine + ADP + Phosphate + H+ | cytosol | 6.3.1.2 | CCX36871.1 | -
rxn09562_c0: guanylate kinase (GMP:dATP) | H+ + dATP + GMP ⇌ GDP + dADP | cytosol | - | CCX38967.1 | -
rxn05365_c0: 6-methyl-3-hydroxy-octanoyl-ACP hydro-lyase | 6-methyl-3-hydroxy-octanoyl-ACP ⇌ 6-methyl-trans-oct-2-enoyl-ACP + H2O | cytosol | 4.2.1.0 | CCX38115.1 | -
rxn01259_c0: Isomaltose 6-alpha-D-glucanohydrolase | Brachiose + H2O → 2 D-Glucose | cytosol | 3.2.1.10 | CCX37810.1 | -
rxn13784_c0: RNA transcription | → RNA transcription | cytosol | - | (CCX38043.1 or CCX38044.1) and CCX36929.1 and CCX38041.1 and CCX39025.1 and (CCX38043.1 or CCX38044.1) and CCX38579.1 | -